guanosine nucleotides degradation III in an organism or community that the file does not name
Subsystem of SRR22360815_bin.4 (ParkinsonLab/Chicken_microbiome), a genome-scale metabolic model of an organism or community that the file does not name. It holds 3 reactions and 1 gene.

1. Deoxyguanosine:orthophosphate ribosyltransferase (rxn01446_c0), EC 2.4.2.2, 2.4.2.4
   Phosphate + Deoxyguanosine <-> deoxyribose-1-phosphate + Guanine  (cytosol)
   Genes: k141_73354_5873_4668

2. deoxyuridine:orthophosphate 2-deoxy-D-ribosyltransferase (rxn01799_c0), EC 2.4.2.2, 2.4.2.4
   Phosphate + Deoxyuridine <-> Uracil + deoxyribose-1-phosphate  (cytosol)
   Genes: k141_73354_5873_4668

3. Deoxyinosine:orthophosphate ribosyltransferase (rxn01985_c0), EC 2.4.2.2, 2.4.2.4
   Phosphate + Deoxyinosine <-> deoxyribose-1-phosphate + HYXN  (cytosol)
   Genes: k141_73354_5873_4668